One subsystem of AGORA2 Salmonella enterica subsp enterica serovar Agona str 22 H 04, a genome-scale metabolic model of Salmonella enterica subsp enterica serovar Agona str 22 H 04, version 2.01: 20 reactions and 30 genes.

reaction | equation | compartment | EC | gene rule | PMID
L-aspartate oxidase | L-aspartate + Water + O2 → Hydrogen peroxide + Ammonium + Oxaloacetate | cytosol | 1.4.3.16 | WP_000989185.1 or SA22_RS24425 | -
L-aspartate oxidase | L-aspartate + Fumarate → proton + Iminoaspartate + Succinate | cytosol | 1.4.3.16 | - | -
quinolinate synthase | Dihydroxyacetone phosphate + Iminoaspartate → 2 Water + hydrogenphosphate + quinolinate(2-) | cytosol | 4.1.99.- | 1265618.3.1444.peg | -
Nicotinate-Nucleotide Diphosphorylase (Carboxylating) | 2 proton + 5-Phospho-alpha-D-ribose 1-diphosphate + quinolinate(2-) → Carbon dioxide + Nicotinate D-ribonucleotide + Diphosphate | cytosol | 2.4.2.19 | 1265618.3.475.peg | -
Nicotinate-Nucleotide Adenylyltransferase | ATP + proton + Nicotinate D-ribonucleotide → Deamino-NAD+ + Diphosphate | cytosol | 2.7.7.1, 2.7.7.18 | 1265618.3.976_4.peg | -
NAD synthase (nh3) | ATP + Deamino-NAD+ + Ammonium → AMP + proton + Nicotinamide adenine dinucleotide + Diphosphate | cytosol | 6.3.1.5, 6.3.5.1 | 1265618.3.3043.peg | -
NAD Synthase (Glutamine-Hydrolysing) | ATP + Deamino-NAD+ + L-glutamine + Water → AMP + L-glutamate + proton + Nicotinamide adenine dinucleotide + Diphosphate | cytosol | 6.3.5.1 | WP_000970051.1 | -
Nicotinate-nucleotide dimethylbenzimidazole phosphoribosyltransferase | 5,6-Dimethylbenzimidazole + Nicotinate D-ribonucleotide → N1-(5-Phospho-alpha-D-ribosyl)-5,6-dimethylbenzimidazole + proton + Nicotinate | cytosol | 2.4.2.21 | SA22_RS22695 or WP_001193986.1 | -
NAPRTase | proton + Nicotinate + 5-Phospho-alpha-D-ribose 1-diphosphate → Nicotinate D-ribonucleotide + Diphosphate | cytosol | 2.4.2.11 | SA22_RS20310 or WP_000191407.1 | -
Nicotinate D-Ribonucleotide Phosphohydrolase | Water + Nicotinate D-ribonucleotide → Nicotinate D-ribonucleoside + hydrogenphosphate | cytosol | 3.1.3.-, 3.1.3.5 | SA22_RS23860 or SA22_RS15730 or SA22_RS10660 | -
nucleotide phosphatase | proton + Nicotinate + alpha-D-Ribose 1-phosphate ⇌ Nicotinate D-ribonucleoside + hydrogenphosphate | cytosol | 2.4.2.1 | SA22_RS16035 or (WP_000224864.1 or WP_001119748.1) | -
L-aspartate oxidase | L-aspartate + O2 → Hydrogen peroxide + proton + Iminoaspartate | cytosol | 1.4.3.16 | 1265618.3.3874.peg | -
NAD Kinase | ATP + Nicotinamide adenine dinucleotide → ADP + proton + Nicotinamide adenine dinucleotide phosphate | cytosol | 2.7.1.23 | SA22_RS14705 | -
NAD kinase (dTTP) | dTTP + Nicotinamide adenine dinucleotide → dTDP + proton + Nicotinamide adenine dinucleotide phosphate | cytosol | 2.7.1.23 | SA22_RS14705 | -
NADP phosphatase | Water + Nicotinamide adenine dinucleotide phosphate → Nicotinamide adenine dinucleotide + hydrogenphosphate | cytosol | 3.1.3.-, 3.1.3.1, 3.1.3.2 | WP_000830109.1 | -
nicotinamide-nucleotide adenylyltransferase | ATP + proton + NMN → Nicotinamide adenine dinucleotide + Diphosphate | cytosol | 2.7.7.1, 2.7.7.18 | SA22_RS15990 or SA22_RS11355 | -
NMN phosphatase | ADP + proton + NMN → ATP + N-Ribosylnicotinamide | cytosol | 3.1.3.2 | SA22_RS15990 or SA22_RS15675 | -
Purine-Nucleoside Phosphorylase | hydrogenphosphate + N-Ribosylnicotinamide ⇌ proton + Nicotinamide + alpha-D-Ribose 1-phosphate | cytosol | 2.4.2.-, 2.4.2.1 | SA22_RS16035 or SA22_RS25690 or (WP_001119748.1 or WP_000224864.1) | -
nicotinamidase | Water + Nicotinamide → Nicotinate + Ammonium | cytosol | 3.5.1.19 | SA22_RS20815 | -
NAD(P) transhydrogenase (B-specific) | Nicotinamide adenine dinucleotide + Nicotinamide adenine dinucleotide phosphate - reduced ⇌ Nicotinamide adenine dinucleotide - reduced + Nicotinamide adenine dinucleotide phosphate | cytosol | 1.6.1.1 | (WP_001120791.1 or SA22_RS23930) or SA22_RS09775 or (WP_000014056.1 or SA22_RS09780) | -

Subsystem: NAD metabolism